A KEGG organism pathway
Organism: Staphylococcus arlettae (Prokaryotes > Bacteria > Bacilli > Staphylococcus)
Projected from a reference pathway through KEGG orthologs, so not all of it need apply to this organism.

Reaction sequence 1:
(1) Pyruvate => (S)-2-Acetolactate. (S)-2-Acetolactate + CO2 <=> 2 Pyruvate (R00226, EC 2.2.1.6). Catalysed by acetolactate synthase I/II/III large subunit: SAP2_01110, SAP2_08890; acetolactate synthase I/III small subunit: ilvH (SAP2_08880).
(2) (S)-2-Acetolactate <=> 3-Hydroxy-3-methyl-2-oxobutanoic acid (R05071, EC 1.1.1.86). Catalysed by ketol-acid reductoisomerase: ilvC (SAP2_08870).
(3) 3-Hydroxy-3-methyl-2-oxobutanoic acid => (R)-2,3-Dihydroxy-3-methylbutanoate. (R)-2,3-Dihydroxy-3-methylbutanoate + NADP+ <=> 3-Hydroxy-3-methyl-2-oxobutanoic acid + NADPH + H+ (R04440, EC 1.1.1.86). Catalysed by ketol-acid reductoisomerase: ilvC.
  Alternative to steps 2-3: (S)-2-Acetolactate => (R)-2,3-Dihydroxy-3-methylbutanoate. (R)-2,3-Dihydroxy-3-methylbutanoate + NADP+ <=> (S)-2-Acetolactate + NADPH + H+ (R04439, EC 1.1.1.86). Catalysed by ketol-acid reductoisomerase: ilvC.
(4) (R)-2,3-Dihydroxy-3-methylbutanoate => 3-Methyl-2-oxobutanoic acid. (R)-2,3-Dihydroxy-3-methylbutanoate <=> 3-Methyl-2-oxobutanoic acid + H2O (R04441, EC 4.2.1.9). Catalysed by dihydroxy-acid dehydratase: ilvD_1 (SAP2_02710), ilvD_2 (SAP2_08900).
(5) 3-Methyl-2-oxobutanoic acid <=> L-Valine. L-Valine + 2-Oxoglutarate <=> 3-Methyl-2-oxobutanoic acid + L-Glutamate (R01214, EC 2.6.1.42). Catalysed by branched-chain amino acid aminotransferase: SAP2_22080.
(6) New starting compound: 2-Oxobutanoate => (S)-2-Aceto-2-hydroxybutanoate. Pyruvate + 2-Oxobutanoate <=> (S)-2-Aceto-2-hydroxybutanoate + CO2 (R08648, EC 2.2.1.6). Catalysed by acetolactate synthase I/II/III large subunit: SAP2_01110, SAP2_08890; acetolactate synthase I/III small subunit: ilvH.
(7) (S)-2-Aceto-2-hydroxybutanoate <=> (R)-3-Hydroxy-3-methyl-2-oxopentanoate (R05069, EC 1.1.1.86). Catalysed by ketol-acid reductoisomerase: ilvC.
(8) (R)-3-Hydroxy-3-methyl-2-oxopentanoate => (R)-2,3-Dihydroxy-3-methylpentanoate. (R)-2,3-Dihydroxy-3-methylpentanoate + NADP+ <=> (R)-3-Hydroxy-3-methyl-2-oxopentanoate + NADPH + H+ (R05068, EC 1.1.1.86). Catalysed by ketol-acid reductoisomerase: ilvC.
(9) (R)-2,3-Dihydroxy-3-methylpentanoate => (S)-3-Methyl-2-oxopentanoic acid. (R)-2,3-Dihydroxy-3-methylpentanoate <=> (S)-3-Methyl-2-oxopentanoic acid + H2O (R05070, EC 4.2.1.9). Catalysed by dihydroxy-acid dehydratase: ilvD_1, ilvD_2.
(10) (S)-3-Methyl-2-oxopentanoic acid <=> L-Isoleucine. L-Isoleucine + 2-Oxoglutarate <=> (S)-3-Methyl-2-oxopentanoic acid + L-Glutamate (R02199, EC 2.6.1.42). Catalysed by branched-chain amino acid aminotransferase: SAP2_22080.

Reaction sequence 2 (genes listed for only part of it):
(1) L-Aspartate => 4-Phospho-L-aspartate. ATP + L-Aspartate <=> ADP + 4-Phospho-L-aspartate (R00480, EC 2.7.2.4). Catalysed by aspartate kinase: SAP2_14430, SAP2_15160.
(2) 4-Phospho-L-aspartate => L-Aspartate 4-semialdehyde. L-Aspartate 4-semialdehyde + Orthophosphate + NADP+ <=> 4-Phospho-L-aspartate + NADPH + H+ (R02291, EC 1.2.1.11). Catalysed by aspartate-semialdehyde dehydrogenase: asd (SAP2_14420).
(3) L-Aspartate 4-semialdehyde => L-Homoserine. L-Homoserine + NAD+ <=> L-Aspartate 4-semialdehyde + NADH + H+ (R01773, EC 1.1.1.3). Catalysed by homoserine dehydrogenase: SAP2_15150. Alternatively: L-Homoserine + NADP+ <=> L-Aspartate 4-semialdehyde + NADPH + H+ (R01775, EC 1.1.1.3). Catalysed by homoserine dehydrogenase: SAP2_15150.
(4) L-Homoserine => O-Succinyl-L-homoserine. Succinyl-CoA + L-Homoserine <=> CoA + O-Succinyl-L-homoserine (R01777, EC 2.3.1.46). Catalysed by homoserine O-acetyltransferase/O-succinyltransferase: SAP2_00140.
(5) O-Succinyl-L-homoserine => L-Cystathionine. O-Succinyl-L-homoserine + L-Cysteine <=> L-Cystathionine + Succinate (R03260, EC 2.5.1.48). Catalysed by cystathionine gamma-synthase: SAP2_24810.
(6) From the product of step 3: L-Homoserine => O-Phospho-L-homoserine. ATP + L-Homoserine <=> ADP + O-Phospho-L-homoserine (R01771, EC 2.7.1.39). Catalysed by homoserine kinase: thrB (SAP2_15130).
(7) O-Phospho-L-homoserine => L-Cystathionine. Reaction R13363. No gene is listed for this step.
(8) L-Cystathionine => L-Homocysteine. L-Cystathionine + H2O <=> L-Homocysteine + Ammonia + Pyruvate (R01286, EC 4.4.1.13). Catalysed by cysteine-S-conjugate beta-lyase: SAP2_24820.
(9) L-Homocysteine => L-Methionine. 5-Methyltetrahydrofolate + L-Homocysteine <=> Tetrahydrofolate + L-Methionine (R00946, EC 2.1.1.13). Catalysed by methionine synthase / methylenetetrahydrofolate reductase (NADH): SAP2_24830. Alternatively: 5-Methyltetrahydropteroyltri-L-glutamate + L-Homocysteine <=> Tetrahydropteroyltri-L-glutamate + L-Methionine (R04405, EC 2.1.1.14). Catalysed by 5-methyltetrahydropteroyltriglutamate--homocysteine methyltransferase: metE (SAP2_24840).

Reaction sequence 3:
(1) Phosphoenolpyruvate + D-Erythrose 4-phosphate => 2-Dehydro-3-deoxy-D-arabino-heptonate 7-phosphate. Phosphoenolpyruvate + D-Erythrose 4-phosphate + H2O <=> 2-Dehydro-3-deoxy-D-arabino-heptonate 7-phosphate + Orthophosphate (R01826, EC 2.5.1.54). Catalysed by 3-deoxy-7-phosphoheptulonate synthase / chorismate mutase: SAP2_11040.
(2) 2-Dehydro-3-deoxy-D-arabino-heptonate 7-phosphate => 3-Dehydroquinate. 2-Dehydro-3-deoxy-D-arabino-heptonate 7-phosphate <=> 3-Dehydroquinate + Orthophosphate (R03083, EC 4.2.3.4). Catalysed by 3-dehydroquinate synthase: aroB (SAP2_13750).
(3) 3-Dehydroquinate => 3-Dehydroshikimate. 3-Dehydroquinate <=> 3-Dehydroshikimate + H2O (R03084, EC 4.2.1.10). Catalysed by 3-dehydroquinate dehydratase I: aroD (SAP2_19090).
(4) 3-Dehydroshikimate => Shikimate. Shikimate + NADP+ <=> 3-Dehydroshikimate + NADPH + H+ (R02413, EC 1.1.1.25). Catalysed by shikimate dehydrogenase: aroE (SAP2_12540).
(5) Shikimate => Shikimate 3-phosphate. ATP + Shikimate <=> ADP + Shikimate 3-phosphate (R02412, EC 2.7.1.71). Catalysed by shikimate kinase: aroK (SAP2_13120).
(6) Shikimate 3-phosphate => 5-O-(1-Carboxyvinyl)-3-phosphoshikimate. Phosphoenolpyruvate + Shikimate 3-phosphate <=> Orthophosphate + 5-O-(1-Carboxyvinyl)-3-phosphoshikimate (R03460, EC 2.5.1.19). Catalysed by 3-phosphoshikimate 1-carboxyvinyltransferase: aroA (SAP2_13760).
(7) 5-O-(1-Carboxyvinyl)-3-phosphoshikimate => Chorismate. 5-O-(1-Carboxyvinyl)-3-phosphoshikimate <=> Chorismate + Orthophosphate (R01714, EC 4.2.3.5). Catalysed by chorismate synthase: aroC (SAP2_13740).

Reaction sequence 4:
(1) Glycerone phosphate <=> D-Glyceraldehyde 3-phosphate. D-Glyceraldehyde 3-phosphate <=> Glycerone phosphate (R01015, EC 5.3.1.1). Catalysed by triosephosphate isomerase (TIM): tpiA (SAP2_19890).
(2) D-Glyceraldehyde 3-phosphate <=> 3-Phospho-D-glyceroyl phosphate. D-Glyceraldehyde 3-phosphate + Orthophosphate + NAD+ <=> 3-Phospho-D-glyceroyl phosphate + NADH + H+ (R01061, EC 1.2.1.12, 1.2.1.59). Catalysed by glyceraldehyde 3-phosphate dehydrogenase (phosphorylating): SAP2_19910; glyceraldehyde-3-phosphate dehydrogenase (NAD(P)+) (phosphorylating): gapA2 (SAP2_11570). Alternatively: D-Glyceraldehyde 3-phosphate + Orthophosphate + NADP+ <=> 3-Phospho-D-glyceroyl phosphate + NADPH + H+ (R01063, EC 1.2.1.59). Catalysed by glyceraldehyde-3-phosphate dehydrogenase (NAD(P)+) (phosphorylating): gapA2.
(3) 3-Phospho-D-glyceroyl phosphate <=> 3-Phospho-D-glycerate. ATP + 3-Phospho-D-glycerate <=> ADP + 3-Phospho-D-glyceroyl phosphate (R01512, EC 2.7.2.3). Catalysed by phosphoglycerate kinase: pgk (SAP2_19900).
(4) 3-Phospho-D-glycerate <=> 2-Phospho-D-glycerate. 2-Phospho-D-glycerate <=> 3-Phospho-D-glycerate (R01518, EC 5.4.2.11, 5.4.2.12). Catalysed by 2,3-bisphosphoglycerate-dependent phosphoglycerate mutase: gpmA (SAP2_05740), SAP2_24090; 2,3-bisphosphoglycerate-independent phosphoglycerate mutase: gpmI (SAP2_19880).
(5) 2-Phospho-D-glycerate <=> Phosphoenolpyruvate. 2-Phospho-D-glycerate <=> Phosphoenolpyruvate + H2O (R00658, EC 4.2.1.11). Catalysed by enolase 1/2/3: eno (SAP2_19870).
(6) Phosphoenolpyruvate => Pyruvate. ATP + Pyruvate <=> ADP + Phosphoenolpyruvate (R00200, EC 2.7.1.40). Catalysed by pyruvate kinase: pyk (SAP2_11460).

Reaction sequence 5:
(1) Chorismate => Anthranilate. Chorismate + Ammonia <=> Anthranilate + Pyruvate + H2O (R00985, EC 4.1.3.27). Catalysed by anthranilate synthase component I: SAP2_14640; anthranilate synthase component II: SAP2_14630. Alternatively: Chorismate + L-Glutamine <=> Anthranilate + Pyruvate + L-Glutamate (R00986, EC 4.1.3.27). Catalysed by anthranilate synthase component I: SAP2_14640; anthranilate synthase component II: SAP2_14630.
(2) Anthranilate => N-(5-Phospho-D-ribosyl)anthranilate. N-(5-Phospho-D-ribosyl)anthranilate + Diphosphate <=> Anthranilate + 5-Phospho-alpha-D-ribose 1-diphosphate (R01073, EC 2.4.2.18). Catalysed by anthranilate phosphoribosyltransferase: trpD (SAP2_14620).
(3) N-(5-Phospho-D-ribosyl)anthranilate <=> 1-(2-Carboxyphenylamino)-1-deoxy-D-ribulose 5-phosphate (R03509, EC 5.3.1.24). Catalysed by phosphoribosylanthranilate isomerase: trpF (SAP2_14600).
(4) 1-(2-Carboxyphenylamino)-1-deoxy-D-ribulose 5-phosphate => Indoleglycerol phosphate. 1-(2-Carboxyphenylamino)-1-deoxy-D-ribulose 5-phosphate <=> Indoleglycerol phosphate + CO2 + H2O (R03508, EC 4.1.1.48). Catalysed by indole-3-glycerol phosphate synthase: trpC (SAP2_14610).
(5) Indoleglycerol phosphate => L-Tryptophan. L-Serine + Indoleglycerol phosphate <=> L-Tryptophan + D-Glyceraldehyde 3-phosphate + H2O (R02722, EC 4.2.1.20). Catalysed by tryptophan synthase alpha chain: trpA (SAP2_14580); tryptophan synthase beta chain: trpB (SAP2_14590).

Reaction sequence 6:
(1) D-Fructose 6-phosphate + D-Glyceraldehyde 3-phosphate <=> D-Erythrose 4-phosphate + D-Xylulose 5-phosphate (R01067, EC 2.2.1.1). Catalysed by transketolase: tkt (SAP2_15010).
(2) D-Erythrose 4-phosphate + D-Fructose 6-phosphate <=> Sedoheptulose 7-phosphate + D-Glyceraldehyde 3-phosphate. Sedoheptulose 7-phosphate + D-Glyceraldehyde 3-phosphate <=> D-Erythrose 4-phosphate + D-Fructose 6-phosphate (R08575, EC 2.2.1.2). Catalysed by transaldolase: SAP2_10640.
(3) Sedoheptulose 7-phosphate + D-Glyceraldehyde 3-phosphate <=> D-Ribose 5-phosphate + D-Xylulose 5-phosphate (R01641, EC 2.2.1.1). Catalysed by transketolase: tkt.
(4) D-Xylulose 5-phosphate <=> D-Ribulose 5-phosphate. D-Ribulose 5-phosphate <=> D-Xylulose 5-phosphate (R01529, EC 5.1.3.1). Catalysed by ribulose-phosphate 3-epimerase: SAP2_16250.
(5) D-Ribulose 5-phosphate <=> D-Ribose 5-phosphate. D-Ribose 5-phosphate <=> D-Ribulose 5-phosphate (R01056, EC 5.3.1.6). Catalysed by ribose 5-phosphate isomerase A: rpiA (SAP2_06460); ribose 5-phosphate isomerase B: SAP2_06070.

Reaction sequence 7:
(1) D-Ribulose 5-phosphate + Formaldehyde <=> D-arabino-Hex-3-ulose 6-phosphate (R05338, EC 4.1.2.43). Catalysed by 3-hexulose-6-phosphate synthase: SAP2_21950.
(2) D-arabino-Hex-3-ulose 6-phosphate <=> D-Fructose 6-phosphate (R05339, EC 5.3.1.27). Catalysed by 6-phospho-3-hexuloisomerase: SAP2_21940.
(3) D-Fructose 6-phosphate <=> D-Fructose 1,6-bisphosphate. ATP + D-Fructose 6-phosphate <=> ADP + D-Fructose 1,6-bisphosphate (R00756, EC 2.7.1.11). Catalysed by 6-phosphofructokinase 1: pfkA (SAP2_11450).
(4) D-Fructose 1,6-bisphosphate <=> D-Glyceraldehyde 3-phosphate. D-Fructose 1,6-bisphosphate <=> Glycerone phosphate + D-Glyceraldehyde 3-phosphate (R01068, EC 4.1.2.13). Catalysed by fructose-bisphosphate aldolase, class I: fda (SAP2_03410); fructose-bisphosphate aldolase, class II: fba (SAP2_08250).

Reaction sequence 8:
(1) Oxaloacetate + Acetyl-CoA => Citrate. Citrate + CoA <=> Acetyl-CoA + H2O + Oxaloacetate (R00351, EC 2.3.3.5). Catalysed by 2-methylcitrate synthase: SAP2_11500.
(2) Citrate => Isocitrate. Citrate <=> cis-Aconitate + H2O (R01325, EC 4.2.1.3). Catalysed by aconitate hydratase A / 2-methylisocitrate dehydratase: acnA (SAP2_14830). Then: Isocitrate <=> cis-Aconitate + H2O (R01900, EC 4.2.1.3). Catalysed by aconitate hydratase A / 2-methylisocitrate dehydratase: acnA. Alternatively: Citrate <=> Isocitrate (R01324, EC 4.2.1.3). Catalysed by aconitate hydratase A / 2-methylisocitrate dehydratase: acnA.
(3) Isocitrate => 2-Oxoglutarate. Isocitrate + NADP+ <=> Oxalosuccinate + NADPH + H+ (R01899, EC 1.1.1.42). Catalysed by isocitrate dehydrogenase: icd (SAP2_11510). Then: Oxalosuccinate <=> 2-Oxoglutarate + CO2 (R00268, EC 1.1.1.42). Catalysed by isocitrate dehydrogenase: icd. Alternatively: Isocitrate + NADP+ <=> 2-Oxoglutarate + CO2 + NADPH + H+ (R00267, EC 1.1.1.42). Catalysed by isocitrate dehydrogenase: icd.

Reaction sequence 9:
(1) Carbamoyl phosphate + L-Ornithine => L-Citrulline. Carbamoyl phosphate + L-Ornithine <=> Orthophosphate + L-Citrulline (R01398, EC 2.1.3.3). Catalysed by ornithine carbamoyltransferase: arcB (SAP2_03690).
(2) L-Citrulline + L-Aspartate => N-(L-Arginino)succinate. ATP + L-Citrulline + L-Aspartate <=> AMP + Diphosphate + N-(L-Arginino)succinate (R01954, EC 6.3.4.5). Catalysed by argininosuccinate synthase: argG (SAP2_18520).
(3) N-(L-Arginino)succinate => L-Arginine + Fumarate. N-(L-Arginino)succinate <=> Fumarate + L-Arginine (R01086, EC 4.3.2.1). Catalysed by argininosuccinate lyase: argH (SAP2_18530).

Reaction sequence 10:
(1) L-Serine => O-Acetyl-L-serine. L-Serine + Acetyl-CoA <=> O-Acetyl-L-serine + CoA (R00586, EC 2.3.1.30). Catalysed by serine O-acetyltransferase: SAP2_23030.
(2) O-Acetyl-L-serine + Hydrogen sulfide => L-Cysteine. O-Acetyl-L-serine + Hydrogen sulfide <=> L-Cysteine + Acetate (R00897, EC 2.5.1.47). Catalysed by cysteine synthase: cysK (SAP2_23200).

Reaction sequence 11 (genes listed for only part of it):
(1) 5-Phospho-alpha-D-ribose 1-diphosphate => 1-(5-Phospho-D-ribosyl)-ATP. 1-(5-Phospho-D-ribosyl)-ATP + Diphosphate <=> ATP + 5-Phospho-alpha-D-ribose 1-diphosphate (R01071, EC 2.4.2.17). Catalysed by ATP phosphoribosyltransferase: hisG (SAP2_05300).
(2) 1-(5-Phospho-D-ribosyl)-ATP => Phosphoribosyl-AMP. 1-(5-Phospho-D-ribosyl)-ATP + H2O <=> Phosphoribosyl-AMP + Diphosphate (R04035, EC 3.6.1.31). Catalysed by phosphoribosyl-AMP cyclohydrolase / phosphoribosyl-ATP pyrophosphohydrolase: SAP2_05230.
(3) Phosphoribosyl-AMP => 5-(5-Phospho-D-ribosylaminoformimino)-1-(5-phosphoribosyl)-imidazole-4-carboxamide. Phosphoribosyl-AMP + H2O <=> 5-(5-Phospho-D-ribosylaminoformimino)-1-(5-phosphoribosyl)-imidazole-4-carboxamide (R04037, EC 3.5.4.19). Catalysed by phosphoribosyl-AMP cyclohydrolase / phosphoribosyl-ATP pyrophosphohydrolase: SAP2_05230.
(4) 5-(5-Phospho-D-ribosylaminoformimino)-1-(5-phosphoribosyl)-imidazole-4-carboxamide <=> N-(5'-Phospho-D-1'-ribulosylformimino)-5-amino-1-(5''-phospho-D-ribosyl)-4-imidazolecarboxamide (R04640, EC 5.3.1.16). Catalysed by phosphoribosylformimino-5-aminoimidazole carboxamide ribotide isomerase: hisA (SAP2_05250).
(5) N-(5'-Phospho-D-1'-ribulosylformimino)-5-amino-1-(5''-phospho-D-ribosyl)-4-imidazolecarboxamide => D-erythro-1-(Imidazol-4-yl)glycerol 3-phosphate. N-(5'-Phospho-D-1'-ribulosylformimino)-5-amino-1-(5''-phospho-D-ribosyl)-4-imidazolecarboxamide + L-Glutamine <=> D-erythro-1-(Imidazol-4-yl)glycerol 3-phosphate + 1-(5'-Phosphoribosyl)-5-amino-4-imidazolecarboxamide + L-Glutamate (R04558, EC 4.3.2.10). Catalysed by imidazole glycerol-phosphate synthase subunit HisF: hisF (SAP2_05240); imidazole glycerol-phosphate synthase subunit HisH: hisH (SAP2_05260).
(6) D-erythro-1-(Imidazol-4-yl)glycerol 3-phosphate => 3-(Imidazol-4-yl)-2-oxopropyl phosphate. D-erythro-1-(Imidazol-4-yl)glycerol 3-phosphate <=> 3-(Imidazol-4-yl)-2-oxopropyl phosphate + H2O (R03457, EC 4.2.1.19). Catalysed by imidazoleglycerol-phosphate dehydratase: hisB (SAP2_05270).
(7) 3-(Imidazol-4-yl)-2-oxopropyl phosphate => L-Histidinol phosphate. L-Histidinol phosphate + 2-Oxoglutarate <=> 3-(Imidazol-4-yl)-2-oxopropyl phosphate + L-Glutamate (R03243, EC 2.6.1.9). Catalysed by histidinol-phosphate aminotransferase: SAP2_05280, hisC (SAP2_20500).
(8) L-Histidinol phosphate => L-Histidinol. Reaction R03013. No gene is listed for this step.
(9) L-Histidinol => L-Histidinal. L-Histidinol + NAD+ <=> L-Histidinal + NADH + H+ (R03012, EC 1.1.1.23). Catalysed by histidinol dehydrogenase: hisD (SAP2_05290).
(10) L-Histidinal => L-Histidine. L-Histidinal + H2O + NAD+ <=> L-Histidine + NADH + H+ (R01163, EC 1.1.1.23). Catalysed by histidinol dehydrogenase: hisD.

Reaction sequence 12 (genes listed for only part of it):
(1) L-Aspartate => 4-Phospho-L-aspartate. Reaction R00480 (SAP2_14430, SAP2_15160), as in step 1 of reaction sequence 2.
(2) 4-Phospho-L-aspartate => L-Aspartate 4-semialdehyde. Reaction R02291 (asd), as in step 2 of reaction sequence 2.
(3) L-Aspartate 4-semialdehyde => (2S,4S)-4-Hydroxy-2,3,4,5-tetrahydrodipicolinate. L-Aspartate 4-semialdehyde + Pyruvate <=> (2S,4S)-4-Hydroxy-2,3,4,5-tetrahydrodipicolinate + H2O (R10147, EC 4.3.3.7). Catalysed by 4-hydroxy-tetrahydrodipicolinate synthase: dapA (SAP2_14410).
(4) (2S,4S)-4-Hydroxy-2,3,4,5-tetrahydrodipicolinate => 2,3,4,5-Tetrahydrodipicolinate. 2,3,4,5-Tetrahydrodipicolinate + NAD+ + H2O <=> (2S,4S)-4-Hydroxy-2,3,4,5-tetrahydrodipicolinate + NADH + H+ (R04198, EC 1.17.1.8). Catalysed by 4-hydroxy-tetrahydrodipicolinate reductase: dapB (SAP2_14400). Alternatively: 2,3,4,5-Tetrahydrodipicolinate + NADP+ + H2O <=> (2S,4S)-4-Hydroxy-2,3,4,5-tetrahydrodipicolinate + NADPH + H+ (R04199, EC 1.17.1.8). Catalysed by 4-hydroxy-tetrahydrodipicolinate reductase: dapB.
(5) 2,3,4,5-Tetrahydrodipicolinate => N-Acetyl-L-2-amino-6-oxopimelate. 2,3,4,5-Tetrahydrodipicolinate + Acetyl-CoA + H2O <=> N-Acetyl-L-2-amino-6-oxopimelate + CoA (R04364, EC 2.3.1.89). Catalysed by tetrahydrodipicolinate N-acetyltransferase: dapH (SAP2_14390).
(6) N-Acetyl-L-2-amino-6-oxopimelate => N6-Acetyl-LL-2,6-diaminoheptanedioate. Reaction R04467. No gene is listed for this step.
(7) N6-Acetyl-LL-2,6-diaminoheptanedioate => LL-2,6-Diaminoheptanedioate. Reaction R02733. No gene is listed for this step.
(8) LL-2,6-Diaminoheptanedioate => meso-2,6-Diaminoheptanedioate. Reaction R02735. No gene is listed for this step.
(9) meso-2,6-Diaminoheptanedioate => L-Lysine. meso-2,6-Diaminoheptanedioate <=> L-Lysine + CO2 (R00451, EC 4.1.1.20). Catalysed by diaminopimelate decarboxylase: lysA (SAP2_14360).

Reaction sequence 13 (genes listed for only part of it):
(1) L-Glutamate => N-Acetyl-L-glutamate. Acetyl-CoA + L-Glutamate <=> CoA + N-Acetyl-L-glutamate (R00259, EC 2.3.1.1). Catalysed by glutamate N-acetyltransferase / amino-acid N-acetyltransferase: argJ (SAP2_03590).
(2) N-Acetyl-L-glutamate => N-Acetyl-L-glutamate 5-phosphate. ATP + N-Acetyl-L-glutamate <=> ADP + N-Acetyl-L-glutamate 5-phosphate (R02649, EC 2.7.2.8). Catalysed by acetylglutamate kinase: argB (SAP2_03600).
(3) N-Acetyl-L-glutamate 5-phosphate => N-Acetyl-L-glutamate 5-semialdehyde. N-Acetyl-L-glutamate 5-semialdehyde + Orthophosphate + NADP+ <=> N-Acetyl-L-glutamate 5-phosphate + NADPH + H+ (R03443, EC 1.2.1.38). Catalysed by N-acetyl-gamma-glutamyl-phosphate reductase: argC (SAP2_03580).
(4) N-Acetyl-L-glutamate 5-semialdehyde => N-Acetylornithine. Reaction R02283. No gene is listed for this step.
(5) N-Acetylornithine => L-Ornithine. N-Acetylornithine + L-Glutamate <=> L-Ornithine + N-Acetyl-L-glutamate (R02282, EC 2.3.1.35). Catalysed by glutamate N-acetyltransferase / amino-acid N-acetyltransferase: argJ.

Reaction sequence 14:
(1) Chorismate <=> Prephenate (R01715, EC 5.4.99.5). Catalysed by chorismate mutase: SAP2_12100; 3-deoxy-7-phosphoheptulonate synthase / chorismate mutase: SAP2_11040.
(2) Prephenate => Phenylpyruvate. Prephenate <=> Phenylpyruvate + H2O + CO2 (R01373, EC 4.2.1.51). Catalysed by prephenate dehydratase: SAP2_09400.
(3) Phenylpyruvate => L-Phenylalanine. L-Phenylalanine + 2-Oxoglutarate <=> Phenylpyruvate + L-Glutamate (R00694, EC 2.6.1.9). Catalysed by histidinol-phosphate aminotransferase: SAP2_05280, hisC.

Reaction sequence 15:
(1) Chorismate => Prephenate. Reaction R01715 (SAP2_12100, SAP2_11040), as in step 1 of reaction sequence 14.
(2) Prephenate => 3-(4-Hydroxyphenyl)pyruvate. Prephenate + NAD+ <=> 3-(4-Hydroxyphenyl)pyruvate + CO2 + NADH + H+ (R01728, EC 1.3.1.12). Catalysed by prephenate dehydrogenase: tyrA (SAP2_14650).
(3) 3-(4-Hydroxyphenyl)pyruvate => L-Tyrosine. L-Tyrosine + 2-Oxoglutarate <=> 3-(4-Hydroxyphenyl)pyruvate + L-Glutamate (R00734, EC 2.6.1.9). Catalysed by histidinol-phosphate aminotransferase: SAP2_05280, hisC.

Reaction sequence 16 (genes listed for only part of it):
(1) Pyruvate => (R)-2-Methylmalate. Reaction R07399. No gene is listed for this step.
(2) (R)-2-Methylmalate => 2-Methylmaleate. (R)-2-Methylmalate <=> 2-Methylmaleate + H2O (R03896, EC 4.2.1.35). Catalysed by 3-isopropylmalate/(R)-2-methylmalate dehydratase large subunit: leuC (SAP2_08840); 3-isopropylmalate/(R)-2-methylmalate dehydratase small subunit: leuD (SAP2_08830).
(3) 2-Methylmaleate => D-erythro-3-Methylmalate. 2-Methylmaleate + H2O <=> D-erythro-3-Methylmalate (R03898, EC 4.2.1.35). Catalysed by 3-isopropylmalate/(R)-2-methylmalate dehydratase large subunit: leuC; 3-isopropylmalate/(R)-2-methylmalate dehydratase small subunit: leuD.
(4) D-erythro-3-Methylmalate => 2-Oxobutanoate. 2-Oxobutanoate + CO2 + NADH + H+ <=> D-erythro-3-Methylmalate + NAD+ (R00994, EC 1.1.1.85). Catalysed by 3-isopropylmalate dehydrogenase: leuB (SAP2_08850).

Reaction sequence 17 (genes listed for only part of it):
(1) L-Methionine => S-Adenosyl-L-methionine. Orthophosphate + Diphosphate + S-Adenosyl-L-methionine <=> ATP + L-Methionine + H2O (R00177, EC 2.5.1.6). Catalysed by S-adenosylmethionine synthetase: metK (SAP2_10580).
(2) S-Adenosyl-L-methionine => S-Adenosyl-L-homocysteine. Reaction R10404. No gene is listed for this step.
(3) S-Adenosyl-L-homocysteine => S-Ribosyl-L-homocysteine. S-Adenosyl-L-homocysteine + H2O <=> S-Ribosyl-L-homocysteine + Adenine (R00194, EC 3.2.2.9). Catalysed by adenosylhomocysteine nucleosidase: mtnN (SAP2_12510).
(4) S-Ribosyl-L-homocysteine => L-Homocysteine. S-Ribosyl-L-homocysteine <=> (S)-4,5-Dihydroxypentane-2,3-dione + L-Homocysteine (R01291, EC 4.4.1.21). Catalysed by S-ribosylhomocysteine lyase: luxS (SAP2_08160).
(5) L-Homocysteine => L-Cystathionine. Reaction R10305. No gene is listed for this step.
(6) L-Cystathionine => L-Cysteine. Reaction R01001. No gene is listed for this step.

Further reactions:
  N-Succinyl-LL-2,6-diaminoheptanedioate => LL-2,6-Diaminoheptanedioate. N-Succinyl-LL-2,6-diaminoheptanedioate + H2O <=> Succinate + LL-2,6-Diaminoheptanedioate (R02734, EC 3.5.1.18). Catalysed by succinyl-diaminopimelate desuccinylase: SAP2_03610, SAP2_04630, SAP2_10900.
  L-Threonine => 2-Oxobutanoate. L-Threonine <=> 2-Oxobutanoate + Ammonia (R00996, EC 4.3.1.19). Catalysed by threonine dehydratase: ilvA (SAP2_08820).
  L-Arginine => L-Ornithine + Urea. L-Arginine + H2O <=> L-Ornithine + Urea (R00551, EC 3.5.3.1). Catalysed by arginase: SAP2_07880.
  O-Phospho-L-homoserine => L-Threonine. O-Phospho-L-homoserine + H2O <=> L-Threonine + Orthophosphate (R01466, EC 4.2.3.1). Catalysed by threonine synthase: SAP2_15140.
  (S)-1-Pyrroline-5-carboxylate => L-Proline. L-Proline + NADP+ <=> (S)-1-Pyrroline-5-carboxylate + NADPH + H+ (R01251, EC 1.5.1.2). Catalysed by pyrroline-5-carboxylate reductase: proC (SAP2_13440).
  3-Phospho-D-glycerate <=> 3-Phosphonooxypyruvate. 3-Phospho-D-glycerate + NAD+ <=> 3-Phosphonooxypyruvate + NADH + H+ (R01513, EC 1.1.1.95). Catalysed by D-3-phosphoglycerate dehydrogenase / 2-oxoglutarate reductase: SAP2_11160.
  L-Arogenate => L-Phenylalanine. L-Arogenate <=> L-Phenylalanine + H2O + CO2 (R00691, EC 4.2.1.51). Catalysed by prephenate dehydratase: SAP2_09400.
  D-Ribose 5-phosphate => 5-Phospho-alpha-D-ribose 1-diphosphate. ATP + D-Ribose 5-phosphate <=> AMP + 5-Phospho-alpha-D-ribose 1-diphosphate (R01049, EC 2.7.6.1). Catalysed by ribose-phosphate pyrophosphokinase: prs (SAP2_23330).
  Pyruvate => Oxaloacetate. ATP + Pyruvate + HCO3- <=> ADP + Orthophosphate + Oxaloacetate (R00344, EC 6.4.1.1). Catalysed by pyruvate carboxylase: SAP2_17080.
  3-Methyl-2-oxobutanoic acid => alpha-Isopropylmalate. alpha-Isopropylmalate + CoA <=> Acetyl-CoA + 3-Methyl-2-oxobutanoic acid + H2O (R01213, EC 2.3.3.13). Catalysed by 2-isopropylmalate synthase: leuA (SAP2_08860).
  alpha-Isopropylmalate => (2R,3S)-3-Isopropylmalate. (2R,3S)-3-Isopropylmalate <=> alpha-Isopropylmalate (R10170, EC 4.2.1.33). Catalysed by 3-isopropylmalate/(R)-2-methylmalate dehydratase large subunit: leuC; 3-isopropylmalate/(R)-2-methylmalate dehydratase small subunit: leuD.
  (2R,3S)-3-Isopropylmalate => 4-Methyl-2-oxopentanoate. (2R,3S)-3-Isopropylmalate + NAD+ <=> 4-Methyl-2-oxopentanoate + CO2 + NADH + H+ (R10052, EC 1.1.1.85). Catalysed by 3-isopropylmalate dehydrogenase: leuB.
  L-Glutamate => L-Glutamine. ATP + L-Glutamate + Ammonia <=> ADP + Orthophosphate + L-Glutamine (R00253, EC 6.3.1.2). Catalysed by glutamine synthetase: SAP2_15330.
  L-Glutamine => L-Glutamate. 2 L-Glutamate + NADP+ <=> L-Glutamine + 2-Oxoglutarate + NADPH + H+ (R00114, EC 1.4.1.13). Catalysed by glutamate synthase (NADPH) large chain: SAP2_23610; glutamate synthase (NADPH) small chain: gltD (SAP2_23600).
  Glycine <=> L-Serine. 5,10-Methylenetetrahydrofolate + Glycine + H2O <=> Tetrahydrofolate + L-Serine (R00945, EC 2.1.2.1). Catalysed by glycine hydroxymethyltransferase: glyA (SAP2_08370).
  L-Serine => Pyruvate. L-Serine <=> Pyruvate + Ammonia (R00220, EC 4.3.1.17, 4.3.1.19). Catalysed by L-serine dehydratase: sdaAA (SAP2_16190), SAP2_16200; threonine dehydratase: ilvA.
  (S)-1-Pyrroline-5-carboxylate => L-Proline. L-Proline + NAD+ <=> (S)-1-Pyrroline-5-carboxylate + NADH + H+ (R01248, EC 1.5.1.2). Catalysed by pyrroline-5-carboxylate reductase: proC.
  O-Phospho-L-serine => L-Cysteine. O-Phospho-L-serine + Hydrogen sulfide <=> L-Cysteine + Orthophosphate (R07274, EC 2.5.1.47). Catalysed by cysteine synthase: cysK.
  L-Histidinol => L-Histidine. L-Histidinol + 2 NAD+ + H2O <=> L-Histidine + 2 NADH + 2 H+ (R01158, EC 1.1.1.23). Catalysed by histidinol dehydrogenase: hisD.
  L-Leucine <=> 4-Methyl-2-oxopentanoate. L-Leucine + 2-Oxoglutarate <=> 4-Methyl-2-oxopentanoate + L-Glutamate (R01090, EC 2.6.1.42). Catalysed by branched-chain amino acid aminotransferase: SAP2_22080.

Name of this pathway: Biosynthesis of amino acids - Staphylococcus arlettae
KEGG pathway sarl01230
Class: Pathway map

Modules complete in this genome:
  Valine/isoleucine biosynthesis, pyruvate => valine / 2-oxobutanoate => isoleucine (M00019)
  Cysteine biosynthesis, serine => cysteine (M00021)
  Shikimate pathway, phosphoenolpyruvate + erythrose-4P => chorismate (M00022)
  Tryptophan biosynthesis, chorismate => tryptophan (M00023)
  Formaldehyde assimilation, ribulose monophosphate pathway (M00345)
  Citrate cycle, first carbon oxidation, oxaloacetate => 2-oxoglutarate (M00010)
  Glycolysis, core module involving three-carbon compounds (M00002)
  PRPP biosynthesis, ribose-5P => PRPP (M00005)
  Pentose phosphate pathway, non-oxidative phase, fructose-6P => ribose-5P (M00007)
  Methionine biosynthesis, aspartate => homoserine => methionine (M00017)
  Threonine biosynthesis, aspartate => homoserine => threonine (M00018)
  Isoleucine biosynthesis, threonine => 2-oxobutanoate => isoleucine (M00570)
  Pentose phosphate pathway, archaea, fructose-6P => ribose-5P (M00580)
  Leucine biosynthesis, 2-oxoisovalerate => 2-oxoisocaproate (M00432)
  Arginine biosynthesis, ornithine => arginine (M00844)
